One subsystem of Lreu_draft_3_refined (Lactobacillus_reuteri_MM41A_GEM), a genome-scale metabolic model of Limosilactobacillus reuteri: 16 reactions and 23 genes.
The model file names no subsystems; reactions are grouped by the subsystem or pathway that their identifiers have in BiGG, VMH, KEGG or MetaCyc, so a group may be only a fragment of its pathway.

reaction | equation | compartment | EC | gene rule | PMID
3-deoxy-D-arabino-heptulosonate 7-phosphate synthetase | D-Erythrose 4-phosphate + H2O + Phosphoenolpyruvate -> 2-Dehydro-3-deoxy-D-arabino-heptonate 7-phosphate + Phosphate | cytosol | 2.5.1.54 | LLMG_RS00665 or LLMG_RS06200 | -
3-dehydroquinate synthase | 2-Dehydro-3-deoxy-D-arabino-heptonate 7-phosphate -> 3-Dehydroquinate + Phosphate | cytosol | 4.2.3.4 | LLMG_RS09700 | -
3-dehydroquinate dehydratase, irreversible | 3-Dehydroquinate <-> 3-Dehydroshikimate + H2O | cytosol | 4.2.1.10 | LLMG_RS04035 | -
Shikimate dehydrogenase | 3-Dehydroshikimate + H+ + NADPH <-> NADP+ + Shikimate | cytosol | 1.1.1.25, 1.1.1.282 | LLMG_RS09705 | -
Shikimate kinase | ATP + Shikimate -> ADP + H+ + Shikimate 5-phosphate | cytosol | 2.7.1.71 | LLMG_RS09635 | -
3-phosphoshikimate 1-carboxyvinyltransferase | Phosphoenolpyruvate + Shikimate 5-phosphate <-> 5-O-(1-Carboxyvinyl)-3-phosphoshikimate + Phosphate | cytosol | 2.5.1.19 | LLMG_RS09640 | -
Chorismate synthase | 5-O-(1-Carboxyvinyl)-3-phosphoshikimate -> Chorismate + Phosphate | cytosol | 4.2.3.5 | LLMG_RS09680 | -
Anthranilate synthase | Chorismate + L-Glutamine -> Anthranilate + L-Glutamate + H+ + Pyruvate | cytosol | 4.1.3.27 | LLMG_RS05235 and LLMG_RS05240 | -
Anthranilate phosphoribosyltransferase | Anthranilate + 5-Phospho-alpha-D-ribose 1-diphosphate -> Diphosphate + N-(5-Phospho-D-ribosyl)anthranilate | cytosol | 2.4.2.18 | LLMG_RS05245 | -
Phosphoribosylanthranilate isomerase (irreversible) | N-(5-Phospho-D-ribosyl)anthranilate <-> 1-(2-Carboxyphenylamino)-1-deoxy-D-ribulose 5-phosphate | cytosol | 5.3.1.24 | LLMG_RS05270 | -
Indole-3-glycerol-phosphate synthase | 1-(2-Carboxyphenylamino)-1-deoxy-D-ribulose 5-phosphate + H+ -> C'-(3-Indolyl)-glycerol 3-phosphate + CO2 + H2O | cytosol | 4.1.1.48 | LLMG_RS05265 | -
Tryptophan synthase (indoleglycerol phosphate) | C'-(3-Indolyl)-glycerol 3-phosphate + L-Serine -> Glyceraldehyde 3-phosphate + H2O + L-Tryptophan | cytosol | 4.2.1.20 | LLMG_RS05280 and LLMG_RS05285 | -
Phenylalanine transaminase | 2-Oxoglutarate + L-Phenylalanine <-> L-Glutamate + Phenylpyruvate | cytosol | 2.6.1.1, 2.6.1.42, 2.6.1.5, 2.6.1.57, 2.6.1.58, 2.6.1.9 | (LLMG_RS06585_missing or (MBLCLPDI_00832 or LLMG_RS10105_missing)) or (MBLCLPDI_00048 or lp_2684_missing or lp_1739_missing) | -
Tyrosine transaminase | 2-Oxoglutarate + L-Tyrosine <-> 3-(4-Hydroxyphenyl)pyruvate + L-Glutamate | cytosol | 2.6.1.1, 2.6.1.5, 2.6.1.57, 2.6.1.9 | (LLMG_RS06585_missing or (MBLCLPDI_00832 or LLMG_RS10105_missing)) or (MBLCLPDI_00048 or lp_2684_missing or lp_1739_missing) | -
Chorismate mutase | Chorismate -> Prephenate | cytosol | 5.4.99.5 | LLMG_RS12465 | -
Prephenate dehydrogenase | NAD+ + Prephenate -> 3-(4-Hydroxyphenyl)pyruvate + CO2 + NADH | cytosol | 1.3.1.12 | LLMG_RS09645 | -

Subsystem: Tyrosine, Tryptophan, and Phenylalanine Metabolism